Reactions with no subsystem in Methylobacterium radiotolerans JCM 2831
Subsystem of AGORA 1.03 Methylobacterium radiotolerans JCM 2831, a genome-scale metabolic model of Methylobacterium radiotolerans JCM 2831. It holds 20 reactions and 43 genes.

reaction | equation | compartment | EC | gene rule | PMID
ATP synthase (four protons for one ATP) | ADP [cytosol] + 4 H+ [extracellular space] + phosphate [cytosol] -> ATP [cytosol] + H2O [cytosol] + 3 H+ [cytosol] | several | - | 426355.14.peg.632 and 426355.14.peg.633 and 426355.14.peg.634 and 426355.14.peg.635 and 426355.14.peg.636 and 426355.14.peg.744 and 426355.14.peg.745 and 426355.14.peg.746 and 426355.14.peg.747 | -
cytochrome oxidase bd (ubiquinol-8: 2 protons) | 2 H+ [cytosol] + 0.5 O2 [cytosol] + Ubiquinol-8 [cytosol] -> H2O [cytosol] + 2 H+ [extracellular space] + Ubiquinone-8 [cytosol] | several | - | 426355.14.peg.488 and 426355.14.peg.489 and 426355.14.peg.490 | -
formate dehydrogenase (quinone-8: 2 protons) | Formate [cytosol] + 3 H+ [cytosol] + Ubiquinone-8 [cytosol] -> CO2 [cytosol] + 2 H+ [extracellular space] + Ubiquinol-8 [cytosol] | several | 1.2.2.1 | unknown genes and g.1428.peg.22 and g.1428.peg.639 and g.1428.peg.240 | -
FMNH2-dependent monooxygenase | Reduced FMN + Isethionic acid + O2 -> FMN + glycolaldehyde + H2O + H+ + Sulfite | cytosol | 1.14.14.5 | g.1428.peg.4966 or g.1428.peg.738 | -
FMNH2-dependent monooxygenase (methanesulfonate) | Reduced FMN + methanesulfonate + O2 -> formaldehyde + FMN + H2O + H+ + Sulfite | cytosol | 1.14.14.34, 1.14.14.5, 1.14.14. | g.1428.peg.4966 or g.1428.peg.738 | -
FMNH2-dependent monooxygenase (ethanesulfonate) | ethanesulfonate + Reduced FMN + O2 -> acetaldehyde + FMN + H2O + H+ + Sulfite | cytosol | - | g.1428.peg.738 or g.1428.peg.4966 | -
FMNH2-dependent monooxygenase (butanesulfonate) | butanesulfonate + Reduced FMN + O2 -> Butanal + FMN + H2O + H+ + Sulfite | cytosol | 1.14.14.5 | g.1428.peg.738 or g.1428.peg.4966 | -
FMN-dependent monooxygenase (hexanesulfonate) | Reduced FMN + hexanesulfonate + O2 -> FMN + H2O + H+ + hexanal + Sulfite | cytosol | - | g.1428.peg.4966 or g.1428.peg.738 | -
FMNH2-dependent monooxygenase (sulfoacetate) | Reduced FMN + O2 + sulfoacetate -> FMN + glyoxylate + H2O + H+ + Sulfite | cytosol | - | g.1428.peg.738 or g.1428.peg.4966 | -
ferredoxin oxidoreductase | Reduced ferredoxin + NADP+ <-> Oxidized ferredoxin + H+ + NADPH | cytosol | - | g.1428.peg.5955 or g.1428.peg.574 | -
hydrogenase (ubiquinone-8: 2 protons) | Hydrogen [cytosol] + 2 H+ [cytosol] + Ubiquinone-8 [cytosol] -> 2 H+ [extracellular space] + Ubiquinol-8 [cytosol] | several | - | unknown genes and (g.1428.peg.4272 or g.1428.peg.1947 or g.1428.peg.4168) | -
NADH dehydrogenase (ubiquinone-8 ) | H+ + NADH + Ubiquinone-8 -> NAD+ + Ubiquinol-8 | cytosol | - | g.1428.peg.6409 or g.1428.peg.3689 or g.1428.peg.2336 | -
NADH dehydrogenase (ubiquinone-8 & 3.5 protons) | 4.5 H+ [cytosol] + NADH [cytosol] + Ubiquinone-8 [cytosol] -> 3.5 H+ [extracellular space] + NAD+ [cytosol] + Ubiquinol-8 [cytosol] | several | 1.6.5.3 | g.1428.peg.1842 and g.1428.peg.1030 and g.1428.peg.1088 and g.1428.peg.1716 and g.1428.peg.1446 and g.1428.peg.1975 and g.1428.peg.1249 and g.1428.peg.1363 and g.1428.peg.1873 and g.1428.peg.1163 and g.1428.peg.1515 and g.1428.peg.1040 and g.1428.peg.1161 and g.1428.peg.1325 | -
NADH dehydrogenase (demethylmenaquinone-8 & 0 protons) | 2-Demethylmenaquinone 8 + H+ + NADH -> 2-Demethylmenaquinol 8 + NAD+ | cytosol | - | g.1428.peg.2336 or g.1428.peg.3689 or g.1428.peg.6409 | -
nitrite Reductase (NADH) | 5 H+ + 3 NADH + Nitrite -> 2 H2O + 3 NAD+ + Ammonium | cytosol | 1.7.1.15, 1.7.1.4 | 426355.14.peg.2365 | -
Nitrite reductase (NADP) | 5 H+ + 3 NADPH + Nitrite -> 2 H2O + 3 NADP+ + Ammonium | cytosol | 1.7.1.4 | 426355.14.peg.2365 | -
Pyrroloquinoline-quinone dehydrogenase | methanol + Pyrroloquinoline-quinone -> formaldehyde + Reduced pyrroloquinoline-quinone | cytosol | - | g.1428.peg.4213 or g.1428.peg.1043 or g.1428.peg.3931 | -
cytochrome oxidase bd (menaquinol-8: 2 protons) | 2 H+ [cytosol] + Menaquinol 8 [cytosol] + 0.5 O2 [cytosol] -> H2O [cytosol] + 2 H+ [extracellular space] + Menaquinone 8 [cytosol] | several | - | 426355.14.peg.488 and 426355.14.peg.489 and 426355.14.peg.490 | -
NADH dehydrogenase (menaquinone-8 & 0 protons) | H+ + Menaquinone 8 + NADH -> Menaquinol 8 + NAD+ | cytosol | - | g.1428.peg.6409 or g.1428.peg.3689 or g.1428.peg.2336 | -
biomass512 | 0.0030965 10-Formyltetrahydrofolate + 0.0030965 2-Demethylmenaquinone 8 + 0.0030965 5-Methyltetrahydrofolate + 0.0030965 acyl carrier protein + 0.025011 Peptidoglycan polymer (n subunits) + 0.0030965 Adenosylcobalamin + 0.42793 L-alanine + 0.0030965 S-Adenosyl-L-methionine + 0.2467 L-argininium(1+) + 0.20083 L-asparagine + 0.20083 L-aspartate(1-) + 40.1102 ATP + 0.0030965 calcium(2+) + 0.0030965 Chloride + 0.010648 cardiolipin (tetraoctadecanoyl, n-C18:0) + 0.010648 cardiolipin (14-methyl-hexadecanoyl, anteiso-C17) + 0.010648 cardiolipin (15-methyl-hexadecanoyl, iso-C17) + 0.0030965 CoA + 0.0030965 Co2+ + 0.025011 core oligosaccharide lipid A + 0.084104 CTP + 0.0030965 Cu2+ + 0.076146 L-cysteine + 0.0092786 dATP + 0.022756 dCTP + 0.022756 dGTP + DNA replication + 0.0092786 dTTP + 0.0030965 FAD + 0.0030965 Fe2+ + 0.0030965 Fe3+ + 0.21909 L-glutamine + 0.21909 L-glutamate(1-) + 0.50987 Glycine + 0.0030965 Reduced glutathione + 0.13541 GTP + 35.5403 H2O + 0.079264 L-histidine + 0.2418 L-isoleucine + 0.0030965 potassium + 0.37539 L-leucine + 0.28544 L-lysinium(1+) + 0.1278 L-methionine + 0.0030965 magnesium + 0.0030965 Mn2+ + 0.0030965 Menaquinone 8 + 0.0030965 NAD+ + 0.0030965 NADP+ + 0.010648 phosphatidylethanolamine (dioctadecanoyl, n-C18:0) + 0.010648 Phosphatidylethanolamine (14-methyl-hexadecanoyl, anteiso-C17) + 0.010648 Phosphatidylethanolamine (15-methyl-hexadecanoyl, iso-C17) + 0.010648 Phosphatidylglycerol (dioctadecanoyl, n-C18:0) + 0.010648 Phosphatidylglycerol (14-methyl-hexadecanoyl, anteiso-C17) + 0.010648 Phosphatidylglycerol (15-methyl-hexadecanoyl, iso-C17) + 0.15452 L-phenylalanine + 0.0030965 Protoheme + 0.18435 L-proline + Protein biosynthesis + 0.0030965 Putrescine + 0.0030965 Pyridoxal 5-phosphate + 0.0030965 Ubiquinone-8 + 0.0030965 Riboflavin + RNA transcription + 0.17946 L-serine + 0.0030965 Siroheme + 0.0030965 sulfate + 0.0030965 Spermidine + 0.0030965 5,6,7,8-Tetrahydrofolate + 0.0030965 Thiamine diphosphate + 0.21107 L-threonine + 0.047202 L-tryptophan + 0.12068 L-tyrosine + 0.025011 Undecaprenyl diphosphate + 0.090832 UTP + 0.35223 L-valine + 0.0030965 Zinc -> 0.025011 Peptidoglycan polymer (n-1 subunits) + 40 ADP + 0.0030965 apoprotein + Produced biomass + 0.0030965 Cobinamide + 0.0030965 5,6-Dimethylbenzimidazole + 40 H+ + 39.9969 phosphate + 0.48459 Diphosphate | cytosol | - | - | -